2-oxoisovalerate decarboxylation to isobutanoyl-CoA in Nostoc punctiforme
Subsystem of Nostoc-punctiforme (paromita98/RECONSTRUCTION-OF-GENOME-SCALE-METABOLIC-MODEL), a genome-scale metabolic model of Nostoc punctiforme. It holds 21 reactions and 6 genes.

reaction | equation | compartment | EC | gene rule | PMID
pyruvate:NAD+ 2-oxidoreductase (CoA-acetylating) | Pyruvate + NAD + CoA => CO2 + NADH + Acetyl-CoA | cytosol | 1.8.1.4, 1.6.4.3 | NC_010628_1_2422876_2421491 or NC_010628_1_4363140_4361776 or NC_010628_1_5243916_5242528 | -
glycine synthase | NAD + Glycine + Tetrahydrofolate => CO2 + NH3 + NADH + 5-10-Methylenetetrahydrofolate | cytosol | 1.4.4.2 | NC_010628_1_4728833_4725978 or NC_010628_1_2422876_2421491 or NC_010628_1_4363140_4361776 or NC_010628_1_4730701_4729619 or NC_010628_1_5243916_5242528 | -
Dihydrolipoamide:NAD+ oxidoreductase | NAD + Dihydrolipoamide <=> H+ + NADH + Lipoamide | cytosol | 1.8.1.4, 1.6.4.3 | NC_010628_1_2422876_2421491 or NC_010628_1_4363140_4361776 or NC_010628_1_5243916_5242528 | -
3-methyl-2-oxobutanoate:[dihydrolipoyllysine-residue (2-methylpropanoyl)transferase] lipoyllysine 2-oxidoreductase (decarboxylating, acceptor-2-methylpropanoylating) | H+ + 3-Methyl-2-oxobutanoate + Lipoamide => CO2 + S-(2-Methylpropionyl)-dihydrolipoamide | cytosol | 1.2.4.4, 1.2.4.3 | NC_010628_1_4861945_4862910 | -
2-methylpropanoyl-CoA:enzyme N6-(dihydrolipoyl)lysine S-(2-methylpropanoyl)transferase | Isobutyryl-CoA + Dihydrolipoamide <=> CoA + S-(2-Methylpropionyl)-dihydrolipoamide | cytosol | 2.3.1.168 | - | -
rxn07431 | Lipoamide + 2-Methyl-1-hydroxypropyl-TPP <=> TPP + S-(2-Methylpropionyl)-dihydrolipoamide | cytosol | 1.2.4.4, 1.2.4.3 | NC_010628_1_4861945_4862910 | -
rxn07430 | H+ + TPP + 3-Methyl-2-oxobutanoate => CO2 + 2-Methyl-1-hydroxypropyl-TPP | cytosol | 1.2.4.4, 1.2.4.3 | NC_010628_1_4861945_4862910 | -
rxn07432 | H+ + TPP + 4MOP => CO2 + 3-Methyl-1-hydroxybutyl-TPP | cytosol | 1.2.4.4, 1.2.4.3 | NC_010628_1_4861945_4862910 | -
rxn07433 | Lipoamide + 3-Methyl-1-hydroxybutyl-TPP <=> TPP + S-(3-Methylbutanoyl)-dihydrolipoamide-E | cytosol | 1.2.4.4, 1.2.4.3 | NC_010628_1_4861945_4862910 | -
rxn07434 | H+ + TPP + 3MOP => CO2 + 2-Methyl-1-hydroxybutyl-TPP | cytosol | 1.2.4.4, 1.2.4.3 | NC_010628_1_4861945_4862910 | -
rxn07435 | Lipoamide + 2-Methyl-1-hydroxybutyl-TPP <=> TPP + S-(2-Methylbutanoyl)-dihydrolipoamide-E | cytosol | 1.2.4.4, 1.2.4.3 | NC_010628_1_4861945_4862910 | -
(S)-2-methylbutanoyl-CoA:enzyme N6-(dihydrolipoyl)lysine S-(2-methylbutanoyl)transferase | Dihydrolipoamide + 2-Methylbutyryl-CoA <=> CoA + S-(2-Methylbutanoyl)-dihydrolipoamide-E | cytosol | 2.3.1.168 | - | -
3-methylbutanoyl-CoA:enzyme N6-(dihydrolipoyl)lysine S-(3-methylbutanoyl)transferase | Isovaleryl-CoA + Dihydrolipoamide <=> CoA + S-(3-Methylbutanoyl)-dihydrolipoamide-E | cytosol | 2.3.1.168 | - | -
4-methyl-2-oxopentanoate:[dihydrolipoyllysine-residue (2-methylpropanoyl)transferase] lipoyllysine 2-oxidoreductase (decarboxylating, acceptor-2-methylpropanoylating) | H+ + 4MOP + Lipoamide => CO2 + S-(3-Methylbutanoyl)-dihydrolipoamide-E | cytosol | 1.2.4.4, 1.2.4.3 | NC_010628_1_4861945_4862910 | -
(S)-3-Methyl-2-oxopentanoate:[dihydrolipoyllysine-residue (2-methylpropanoyl)transferase] lipoyllysine 2-oxidoreductase (decarboxylating, acceptor-2-methylpropanoylating) | H+ + Lipoamide + 3MOP => CO2 + S-(2-Methylbutanoyl)-dihydrolipoamide-E | cytosol | 1.2.4.4, 1.2.4.3 | NC_010628_1_4861945_4862910 | -
2-oxoadipate dehydrogenase complex | H+ + NAD + CoA + 2-Oxoadipate => CO2 + NADH + Glutaryl-CoA | cytosol | 1.8.1.4, 1.6.4.3 | NC_010628_1_2422876_2421491 or NC_010628_1_4363140_4361776 or NC_010628_1_5243916_5242528 | -
branched chain alpha-keto acid dehydrogenase E2 subunit (din3) | Dihydrolipoamide + 2-Methylbutyryl-CoA <=> CoA + S-(2-Methylbutanoyl)-dihydrolipoamide | cytosol | 2.3.1.168 | - | -
branched chain alpha-keto acid dehydrogenase E2 subunit (din3) | Isovaleryl-CoA + Dihydrolipoamide <=> CoA + S-(3-Methylbutanoyl)-dihydrolipoamide | cytosol | 2.3.1.168 | - | -
dihydrolipoylprotein:NAD+ oxidoreductase | NAD + Dihydrolipolprotein <=> H+ + NADH + Lipoylprotein | cytosol | 1.8.1.4, 1.6.4.3 | NC_010628_1_2422876_2421491 or NC_010628_1_4363140_4361776 or NC_010628_1_5243916_5242528 | -
2-Oxoglutarate dehydrogenase complex | NAD + 2-Oxoglutarate + CoA => CO2 + NADH + Succinyl-CoA | cytosol | 1.8.1.4, 1.6.4.3 | NC_010628_1_2422876_2421491 or NC_010628_1_4363140_4361776 or NC_010628_1_5243916_5242528 | -
enzyme N6-(dihydrolipoyl)lysine:NAD+ oxidoreductase | NAD + Dihydrolipoamide-E <=> H+ + NADH + Enzyme N6-(lipoyl)lysine | cytosol | 1.8.1.4, 1.6.4.3 | NC_010628_1_2422876_2421491 or NC_010628_1_4363140_4361776 or NC_010628_1_5243916_5242528 | -

Genes: NC_010628_1_2422876_2421491, NC_010628_1_4363140_4361776, NC_010628_1_5243916_5242528, NC_010628_1_4728833_4725978, NC_010628_1_4730701_4729619, NC_010628_1_4861945_4862910